One subsystem of Pelotomaculum_0 (cgj-tang/MAMBO_MCMC_run), a genome-scale metabolic model of Pelotomaculum thermopropionicum SI: 8 reactions and 10 genes.
The model file names no subsystems; reactions are grouped by the subsystem or pathway that their identifiers have in BiGG, VMH, KEGG or MetaCyc, so a group may be only a fragment of its pathway.

- deoxyribose-1-phosphate <-> deoxyribose-5-phosphate in the cytosol_0. 2-Deoxy-D-ribose 1-phosphate 1,5-phosphomutase (EC 5.4.2.7), encoded by fig|370438.4.peg.1359.
- deoxyribose-5-phosphate <-> Acetaldehyde + Glyceraldehyde3-phosphate in the cytosol_0. 2 deoxy D ribose 5 phosphate acetaldehyde lyase D glyceraldehyde 3 phosphate forming (EC 4.1.2.4), encoded by fig|370438.4.peg.1564.
- Glyceraldehyde3-phosphate + Sedoheptulose7-phosphate <-> D-fructose-6-phosphate + D-Erythrose4-phosphate in the cytosol_0. sedoheptulose 7 phosphate D glyceraldehyde 3 phosphate glyceronetransferase (EC 2.2.1.2), encoded by fig|370438.4.peg.3171.
- Glyceraldehyde3-phosphate + Sedoheptulose7-phosphate <-> ribose-5-phosphate + D-Xylulose5-phosphate in the cytosol_0. Sedoheptulose 7 phosphate D glyceraldehyde 3 phosphate glycolaldehyde transferase (EC 2.2.1.1), encoded by (fig|370438.4.peg.3079) or (fig|370438.4.peg.3080).
- ribose-5-phosphate <-> D-Ribulose5-phosphate in the cytosol_0. D ribose 5 phosphate aldose ketose isomerase (EC 5.3.1.6), encoded by fig|370438.4.peg.3159.
- D-Ribulose5-phosphate <-> D-Xylulose5-phosphate in the cytosol_0. D-Ribulose-5-phosphate 3-epimerase (EC 5.1.3.1), encoded by (fig|370438.4.peg.2001) or ((fig|370438.4.peg.2902) or (fig|370438.4.peg.1210)).
- ATP + ribose-5-phosphate <-> AMP + H+ + PRPP in the cytosol_0. ATP D ribose 5 phosphate diphosphotransferase (EC 2.7.6.1), encoded by fig|370438.4.peg.120.
- Ribose 1-phosphate <-> ribose-5-phosphate in the cytosol_0. D-Ribose 1,5-phosphomutase (EC 5.4.2.2, 5.4.2.7), encoded by fig|370438.4.peg.1359.

Subsystem: Pentose phosphate pathway